CA1 (SystemsBioinformatics/pub-data): PHAs Metabolism
Organism: Pseudomonas putida KT2440
24 reactions and 5 genes.
The model file names no subsystems; reactions are grouped by the subsystem or pathway that their identifiers have in BiGG, VMH, KEGG or MetaCyc, so a group may be only a fragment of its pathway.

- CoA + (R)-3-Hydroxydecanoyl-[acyl-carrier protein] <-> Acyl carrier protein + (R)-Hydroxydecanoyl-CoA in the cytosol. 3 Hydroxyacyl ACPCoA Transacylase, encoded by PP_1408. MetaNetX (MNX) Equation: MNXR68160
- CoA + (R)-3-Hydroxydodecanoyl-[acyl-carrier protein] <-> Acyl carrier protein + (R)-3-Hydroxydodecanoyl-CoA in the cytosol. 3 Hydroxyacyl ACPCoA Transacylase, encoded by PP_1408. MetaNetX (MNX) Equation: MNXR68161
- CoA + (R)-3-Hydroxytetradecanoyl-[acyl-carrier protein] <-> Acyl carrier protein + (R)-3-hydroxytetradecanoyl-coa in the cytosol. 3 Hydroxyacyl ACPCoA Transacylase, encoded by PP_1408. MetaNetX (MNX) Equation: MNXR68163
- CoA + (R)-3-Hydroxyhexanoyl-[acyl-carrier protein] <-> Acyl carrier protein + (R)-Hydroxyhexanoyl-CoA in the cytosol. 3 Hydroxyacyl ACPCoA Transacylase, encoded by PP_1408. MetaNetX (MNX) Equation: MNXR68165
- CoA + (R)-3-Hydroxyoctanoyl-[acyl-carrier protein] <-> Acyl carrier protein + (R)-Hydroxyoctanoyl-CoA in the cytosol. 3 Hydroxyacyl ACPCoA Transacylase, encoded by PP_1408. MetaNetX (MNX) Equation: MNXR68166
- (R)-Hydroxyoctanoyl-CoA + Medium-chain length Polyhydroxyalkanoate growing. -> CoA + C8:0-Medium-chain length Polyhydroxyalkanoate. in the cytosol. PHAPC80, encoded by PP_5003 or PP_5005. MetaNetX (MNX) Equation: MNXR68752
- CoA + C8:0-Medium-chain length Polyhydroxyalkanoate. -> (R)-Hydroxyoctanoyl-CoA + Medium-chain length Polyhydroxyalkanoate growing. in the cytosol. DPHAPC80, encoded by PP_5004. MetaNetX (MNX) Equation: MNXR68752
- H+ + NADPH + 3-Oxooctanoyl-CoA <-> NADP+ + (R)-Hydroxyoctanoyl-CoA in the cytosol. 3R  3 Hydroxyacyl CoANADP oxidoreductase (EC 1.1.1.36), encoded by PP_1914. MetaNetX (MNX) Equation: MNXR69857
- (R)-Hydroxydecanoyl-CoA + Medium-chain length Polyhydroxyalkanoate growing. -> CoA + C10:0-Medium-chain length Polyhydroxyalkanoate. in the cytosol. PHAPC100, encoded by PP_5003 or PP_5005. MetaNetX (MNX) Equation: MNXR68746
- CoA + C10:0-Medium-chain length Polyhydroxyalkanoate. -> (R)-Hydroxydecanoyl-CoA + Medium-chain length Polyhydroxyalkanoate growing. in the cytosol. DPHAPC100, encoded by PP_5004. MetaNetX (MNX) Equation: MNXR68746
- H+ + NADPH + 3-Oxodecanoyl-CoA <-> NADP+ + (R)-Hydroxydecanoyl-CoA in the cytosol. 3R  3 Hydroxyacyl CoANADP oxidoreductase (EC 1.1.1.36), encoded by PP_1914. MetaNetX (MNX) Equation: MNXR69853
- (R)-3-Hydroxydodecanoyl-CoA + Medium-chain length Polyhydroxyalkanoate growing. -> CoA + C12:0-Medium-chain length Polyhydroxyalkanoate. in the cytosol. PHAPC120, encoded by PP_5003 or PP_5005. MetaNetX (MNX) Equation: MNXR68747
- CoA + C12:0-Medium-chain length Polyhydroxyalkanoate. -> (R)-3-Hydroxydodecanoyl-CoA + Medium-chain length Polyhydroxyalkanoate growing. in the cytosol. DPHAPC120, encoded by PP_5004. MetaNetX (MNX) Equation: MNXR68747
- H+ + NADPH + 3-Oxododecanoyl-CoA <-> NADP+ + (R)-3-Hydroxydodecanoyl-CoA in the cytosol. R  Hydroxyacyl CoANADP oxidoreductase, encoded by PP_1914. RHEA: 45848;45849;45850;45851
MetaNetX (MNX) Equation: MNXR69854
- (R)-Hydroxydodecanoyl-5-en-CoA + Medium-chain length Polyhydroxyalkanoate growing. -> CoA + C12:1-Medium-chain length Polyhydroxyalkanoate. in the cytosol. PHAPC121, encoded by PP_5003 or PP_5005. MetaNetX (MNX) Equation: MNXR68748
- CoA + C12:1-Medium-chain length Polyhydroxyalkanoate. -> (R)-Hydroxydodecanoyl-5-en-CoA + Medium-chain length Polyhydroxyalkanoate growing. in the cytosol. DPHAPC121, encoded by PP_5004. MetaNetX (MNX) Equation: MNXR68748
- (R)-3-hydroxytetradecanoyl-coa + Medium-chain length Polyhydroxyalkanoate growing. -> CoA + C14:0-Medium-chain length Polyhydroxyalkanoate. in the cytosol. PHAPC140, encoded by PP_5003 or PP_5005. MetaNetX (MNX) Equation: MNXR68749
- CoA + C14:0-Medium-chain length Polyhydroxyalkanoate. -> (R)-3-hydroxytetradecanoyl-coa + Medium-chain length Polyhydroxyalkanoate growing. in the cytosol. DPHAPC140, encoded by PP_5004. MetaNetX (MNX) Equation: MNXR68749
- H+ + NADPH + 3-Oxotetradecanoyl-CoA <-> NADP+ + (R)-3-hydroxytetradecanoyl-coa in the cytosol. 3R  3 Hydroxyacyl CoANADP oxidoreductase (EC 1.1.1.36), encoded by PP_1914. MetaNetX (MNX) Equation: MNXR69855
- (R)-3-hydroxy-cis-myristol-7-eoyl-CoA + Medium-chain length Polyhydroxyalkanoate growing. -> CoA + C14:1-Medium-chain length Polyhydroxyalkanoate. in the cytosol. PHAPC141, encoded by PP_5003 or PP_5005. MetaNetX (MNX) Equation: MNXR68750
- CoA + C14:1-Medium-chain length Polyhydroxyalkanoate. -> (R)-3-hydroxy-cis-myristol-7-eoyl-CoA + Medium-chain length Polyhydroxyalkanoate growing. in the cytosol. DPHAPC141, encoded by PP_5004. MetaNetX (MNX) Equation: MNXR68750
- (R)-Hydroxyhexanoyl-CoA + Medium-chain length Polyhydroxyalkanoate growing. -> CoA + C6:0-Medium-chain length Polyhydroxyalkanoate in the cytosol. PHAPC60, encoded by PP_5003 or PP_5005. MetaNetX (MNX) Equation: MNXR68751
- CoA + C6:0-Medium-chain length Polyhydroxyalkanoate -> (R)-Hydroxyhexanoyl-CoA + Medium-chain length Polyhydroxyalkanoate growing. in the cytosol. DPHAPC60, encoded by PP_5004. MetaNetX (MNX) Equation: MNXR68751
- H+ + NADPH + 3-Oxohexanoyl-CoA <-> NADP+ + (R)-Hydroxyhexanoyl-CoA in the cytosol. 3R  3 Hydroxyacyl CoANADP oxidoreductase (EC 1.1.1.36), encoded by PP_1914. MetaNetX (MNX) Equation: MNXR69856